Lactobacillus paralimentarius DSM 13238 = JCM 10415 (Tjmoutinho/Lactobacillus): Histidine metabolism
Organism: Companilactobacillus paralimentarius DSM 13238 = JCM 10415
4 reactions and 4 genes.
The model file names no subsystems; reactions are grouped by the subsystem or pathway that their identifiers have in BiGG, VMH, KEGG or MetaCyc, so a group may be only a fragment of its pathway.

1. N-Formyl-L-glutamate amidohydrolase (rxn00375_c), EC 3.5.1.68
   H2O + N-Formyl-L-glutamate ⇌ L-Glutamate + Formate  (cytosol)
   Genes: 1122151_._5_._peg_._2098

2. N-Formimino-L-glutamate formiminohydrolase (rxn01639_c), EC 3.5.3.8
   L-Glutamate + Formamide → H2O + N-Formimino-L-glutamate  (cytosol)
   Genes: 1122151_._5_._peg_._1540

3. 5-Formiminotetrahydrofolate:L-glutamate N-formiminotransferase (rxn01641_c), EC 2.1.2.5
   L-Glutamate + 5-Formiminotetrahydrofolate ⇌ Tetrahydrofolate + N-Formimino-L-glutamate  (cytosol)
   Genes: 1122151_._5_._peg_._1736

4. N-Formyl-L-aspartate amidohydrolase (rxn00376_c), EC 3.5.1.15, 3.5.1.8
   H2O + N-Formyl-L-aspartate ⇌ L-Aspartate + Formate  (cytosol)
   Genes: 1122151_._5_._peg_._2413